One subsystem of Saccharomyces_cerevisiae (Yeast-Species-GEMs, yeastGEM), a genome-scale metabolic model of Saccharomyces cerevisiae: 36 reactions and 38 genes.

1. alanyl-tRNA synthetase, EC 6.1.1.7
   ATP + L-alanine + tRNA(Ala) => Ala-tRNA(Ala) + AMP + diphosphate  (cytoplasm)
   Genes: ALA1

2. amidase, EC 6.3.5.7
   4-guanidinobutanamide + H2O => 4-guanidinobutanoic acid + ammonium  (cytoplasm)
   Genes: AMD2 or HER2

3. arginyl-tRNA synthetase, EC 6.1.1.19
   ATP + L-arginine + tRNA(Arg) => AMP + Arg-tRNA(Arg) + diphosphate  (cytoplasm)
   Genes: YDR341C

4. arginyl-tRNA synthetase, EC 6.1.1.19
   ATP + L-arginine + tRNA(Arg) => AMP + Arg-tRNA(Arg) + diphosphate  (mitochondrion)
   Genes: MSR1

5. Asparaginyl-tRNA synthetase, EC 6.1.1.22
   ATP + L-asparagine + tRNA(Asn) => AMP + Asn-tRNA(Asn) + diphosphate  (cytoplasm)
   Genes: DED81

6. asparaginyl-tRNA synthetase, miotchondrial, EC 6.1.1.22
   ATP + L-asparagine + tRNA(Asn) => AMP + Asn-tRNA(Asn) + diphosphate  (mitochondrion)
   Genes: SLM5

7. Aspartyl-tRNA synthetase, EC 6.1.1.12
   ATP + L-aspartate + tRNA(Asp) => AMP + Asp-tRNA(Asp) + diphosphate  (cytoplasm)
   Genes: DPS1

8. Aspartyl-tRNA synthetase, EC 6.1.1.12
   ATP + L-aspartate + tRNA(Asp) => AMP + Asp-tRNA(Asp) + diphosphate  (mitochondrion)
   Genes: MSD1

9. cysteinyl-tRNA synthetase, EC 6.1.1.16
   ATP + L-cysteine + tRNA(Cys) => AMP + Cys-tRNA(Cys) + diphosphate  (cytoplasm)
   Genes: CRS1

10. glutaminyl-tRNA synthetase, EC 6.1.1.18
   ATP + L-glutamine + tRNA(Gln) => AMP + diphosphate + Gln-tRNA(Gln)  (cytoplasm)
   Genes: GLN4

11. glutamyl-tRNA synthetase, EC 6.1.1.17
   ATP + L-glutamate + tRNA(Glu) => AMP + diphosphate + Glu-tRNA(Glu)  (cytoplasm)
   Genes: GUS1

12. glutamyl-tRNA synthetase, EC 6.1.1.17
   ATP + L-glutamate + tRNA(Glu) => AMP + diphosphate + Glu-tRNA(Glu)  (mitochondrion)
   Genes: MSE1

13. glycyl-tRNA synthetase, EC 6.1.1.14
   ATP + L-glycine + tRNA(Gly) => AMP + diphosphate + Gly-tRNA(Gly)  (cytoplasm)
   Genes: GRS1 or GRS2

14. histidyl-tRNA synthetase, EC 6.1.1.21
   ATP + L-histidine + tRNA(His) => AMP + diphosphate + His-tRNA(His)  (cytoplasm)
   Genes: HTS1

15. histidyl-tRNA synthetase, EC 6.1.1.21
   ATP + L-histidine + tRNA(His) => AMP + diphosphate + His-tRNA(His)  (mitochondrion)
   Genes: HTS1

16. isoleucyl-tRNA synthetase, EC 6.1.1.5
   ATP + L-isoleucine + tRNA(Ile) => AMP + diphosphate + Ile-tRNA(Ile)  (cytoplasm)
   Genes: ILS1

17. isoleucyl-tRNA synthetase, EC 6.1.1.5
   ATP + L-isoleucine + tRNA(Ile) => AMP + diphosphate + Ile-tRNA(Ile)  (mitochondrion)
   Genes: ISM1

18. leucyl-tRNA synthetase, EC 6.1.1.4
   ATP + L-leucine + tRNA(Leu) => AMP + diphosphate + Leu-tRNA(Leu)  (cytoplasm)
   Genes: CDC60

19. leucyl-tRNA synthetase, EC 6.1.1.4
   ATP + L-leucine + tRNA(Leu) => AMP + diphosphate + Leu-tRNA(Leu)  (mitochondrion)
   Genes: NAM2

20. lysyl-tRNA synthetase, EC 6.1.1.6
   ATP + L-lysine + tRNA(Lys) => AMP + diphosphate + Lys-tRNA(Lys)  (cytoplasm)
   Genes: KRS1

21. lysyl-tRNA synthetase, EC 6.1.1.6
   ATP + L-lysine + tRNA(Lys) => AMP + diphosphate + Lys-tRNA(Lys)  (mitochondrion)
   Genes: MSK1

22. methionyl-tRNA synthetase, EC 6.1.1.10
   ATP + L-methionine + tRNA(Met) => AMP + diphosphate + Met-tRNA(Met)  (cytoplasm)
   Genes: MES1

23. methionyl-tRNA synthetase, EC 6.1.1.10
   ATP + L-methionine + tRNA(Met) => AMP + diphosphate + Met-tRNA(Met)  (mitochondrion)
   Genes: MSM1

24. methionyl-tRNA formyltransferase, EC 2.1.2.9
   10-formyl-THF + Met-tRNA(Met) => fMet-tRNA(fMet) + H+ + THF  (mitochondrion)
   Genes: FMT1

25. phenylalanyl-tRNA synthetase, EC 6.1.1.20
   ATP + L-phenylalanine + tRNA(Phe) => AMP + diphosphate + Phe-tRNA(Phe)  (cytoplasm)
   Genes: FRS2 and FRS1

26. phenylalanyl-tRNA synthetase, EC 6.1.1.20
   ATP + L-phenylalanine + tRNA(Phe) => AMP + diphosphate + Phe-tRNA(Phe)  (mitochondrion)
   Genes: MSF1

27. prolyl-tRNA synthetase, EC 6.1.1.15
   ATP + L-proline + tRNA(Pro) => AMP + diphosphate + H+ + Pro-tRNA(Pro)  (cytoplasm)
   Genes: YHR020W

28. seryl-tRNA synthetase, EC 6.1.1.11
   ATP + L-serine + tRNA(Ser) => AMP + diphosphate + Ser-tRNA(Ser)  (cytoplasm)
   Genes: SES1 or DIA4

29. threonyl-tRNA synthetase, EC 6.1.1.3
   ATP + L-threonine + tRNA(Thr) => AMP + diphosphate + Thr-tRNA(Thr)  (cytoplasm)
   Genes: THS1

30. threonyl-tRNA synthetase, EC 6.1.1.3
   ATP + L-threonine + tRNA(Thr) => AMP + diphosphate + Thr-tRNA(Thr)  (mitochondrion)
   Genes: MST1

31. tryptophanyl-tRNA synthetase, EC 6.1.1.2
   ATP + L-tryptophan + tRNA(Trp) => AMP + diphosphate + Trp-tRNA(Trp)  (cytoplasm)
   Genes: WRS1

32. tryptophanyl-tRNA synthetase, EC 6.1.1.2
   ATP + L-tryptophan + tRNA(Trp) => AMP + diphosphate + Trp-tRNA(Trp)  (mitochondrion)
   Genes: MSW1

33. tyrosyl-tRNA synthetase, EC 6.1.1.1
   ATP + L-tyrosine + tRNA(Tyr) => AMP + diphosphate + Tyr-tRNA(Tyr)  (cytoplasm)
   Genes: TYS1

34. tyrosyl-tRNA synthetase, EC 6.1.1.1
   ATP + L-tyrosine + tRNA(Tyr) => AMP + diphosphate + Tyr-tRNA(Tyr)  (mitochondrion)
   Genes: MSY1

35. valyl-tRNA synthetase, EC 6.1.1.9
   ATP + L-valine + tRNA(Val) => AMP + diphosphate + Val-tRNA(Val)  (cytoplasm)
   Genes: VAS1

36. valyl-tRNA synthetase, EC 6.1.1.9
   ATP + L-valine + tRNA(Val) => AMP + diphosphate + Val-tRNA(Val)  (mitochondrion)
   Genes: VAS1

Genes: ALA1, AMD2, HER2, YDR341C, MSR1, DED81, SLM5, DPS1, MSD1, CRS1, GLN4, GUS1, MSE1, GRS1, GRS2, HTS1, ILS1, ISM1, CDC60, NAM2, KRS1, MSK1, FMT1, MES1, MSM1, FRS2, FRS1, MSF1, YHR020W, SES1, DIA4, THS1, MST1, WRS1, MSW1, TYS1, MSY1, VAS1

Subsystem: Aminoacyl-tRNA biosynthesis